One subsystem of AGORA2 Blautia massiliensis GD9, a genome-scale metabolic model of Blautia massiliensis GD9, version 2.01: 11 reactions and 8 genes.

1. 5aizc decarboxylase, EC 4.1.1.21
   5-amino-1-(5-phospho-D-ribosyl)imidazole-4-carboxylate + H+ -> 5-amino-1-(5-phospho-D-ribosyl)imidazole + CO2  (cytosol)
   Genes: (BN3261_RS00095 and unknown gene) or BN3261_RS00095
   MetaNetX MNXR81638

2. Adenosine Deaminase, EC 3.5.4.4
   Adenosine + H2O + H+ -> Inosine + Ammonium  (cytosol)
   Genes: BN3261_RS06085
   Rhea 24411; KEGG R01560; MetaNetX MNXR95432

3. Purine-Nucleoside Phosphorylase (Inosine), EC 2.4.2.1, 2.4.2.15
   Inosine + phosphate <-> Hypoxanthine + alpha-D-Ribose 1-phosphate  (cytosol)
   Genes: BN3261_RS13995
   Rhea 27649; KEGG R01863; MetaNetX MNXR103347

4. Purine-Nucleoside Phosphorylase (Deoxyinosine), EC 2.4.2.1, 2.4.2.4
   Deoxyinosine + phosphate <-> 2-Deoxy-D-ribose 1-phosphate + Hypoxanthine  (cytosol)
   Genes: BN3261_RS13995
   Rhea 27753; KEGG R02748; MetaNetX MNXR103348

5. Purine-Nucleoside Phosphorylase (Deoxyadenosine), EC 2.4.2.1
   2-deoxyadenosine + phosphate <-> 2-Deoxy-D-ribose 1-phosphate + Adenine  (cytosol)
   Genes: BN3261_RS13995
   Rhea 27745; KEGG R02557; MetaNetX MNXR103344

6. Purine-Nucleoside Phosphorylase (Deoxyguanosine), EC 2.4.2.1, 2.4.2.4
   Deoxyguanosine + phosphate <-> 2-Deoxy-D-ribose 1-phosphate + Guanine  (cytosol)
   Genes: BN3261_RS13995
   Rhea 27741; KEGG R01969; MetaNetX MNXR103346

7. Purine-Nucleoside Phosphorylase (Guanosine), EC 2.4.2.1, 2.4.2.15
   Guanosine + phosphate <-> Guanine + alpha-D-Ribose 1-phosphate  (cytosol)
   Genes: BN3261_RS13995
   Rhea 13236; KEGG R02147; MetaNetX MNXR103345

8. adenosine hydrolase, EC 3.2.2.8
   Adenosine + H2O -> Adenine + D-ribose  (cytosol)
   Genes: BN3261_RS14260
   MetaNetX MNXR68287

9. 5-Nucleotidase (IMP), EC 3.1.3.5, 3.1.3.99
   H2O + IMP -> Inosine + phosphate  (cytosol)
   Genes: BN3261_RS10875
   Rhea 27721; KEGG R01126; MetaNetX MNXR102030

10. Xanthine phosphoribosyltransferase, reversible, EC 2.4.2.22, 2.4.2.8
   Diphosphate + Xanthosine 5-phosphate <-> 5-Phospho-alpha-D-ribose 1-diphosphate + Xanthine  (cytosol)
   Genes: BN3261_RS02745 or BN3261_RS01960
   MetaNetX MNXR70076

11. Xanthine:NAD+ Oxidoreductase, EC 1.17.1.4
   H2O + NAD+ + Xanthine -> H+ + NADH + Urate  (cytosol)
   Genes: unknown genes and BN3261_RS13795
   MetaNetX MNXR5348

Genes: BN3261_RS00095, BN3261_RS06085, BN3261_RS14260, BN3261_RS10875, BN3261_RS13995, BN3261_RS02745, BN3261_RS01960, BN3261_RS13795

Subsystem: Purine catabolism